Pathway: C5-Branched dibasic acid metabolism - Halomonas sp. A40-4
KEGG pathway hspe00660
Organism: Halomonas sp. A40-4 (Prokaryotes > Bacteria > other Gammaproteobacteria > Halomonas)
The steps and any description are KEGG's general ones. This genome's genes are matched to them by orthology.
Only part of this genome's gene assignments is listed here.
Class: Metabolism > Carbohydrate metabolism

[Isoleucine biosynthesis, pyruvate => 2-oxobutanoate (module M00535, partly present)]
1) Pyruvate => (R)-2-Methylmalate. Reaction R07399.
2) (R)-2-Methylmalate <=> 2-Methylmaleate. (R)-2-Methylmalate <=> 2-Methylmaleate + H2O (R03896, EC 4.2.1.35). Catalysed by 3-isopropylmalate/(R)-2-methylmalate dehydratase large subunit: leuC (IT895_08135); 3-isopropylmalate/(R)-2-methylmalate dehydratase small subunit: leuD (IT895_08140).
3) 2-Methylmaleate <=> D-erythro-3-Methylmalate. 2-Methylmaleate + H2O <=> D-erythro-3-Methylmalate (R03898, EC 4.2.1.35). Catalysed by 3-isopropylmalate/(R)-2-methylmalate dehydratase large subunit: leuC; 3-isopropylmalate/(R)-2-methylmalate dehydratase small subunit: leuD.
4) D-erythro-3-Methylmalate <=> 2-Oxobutanoate. 2-Oxobutanoate + CO2 + NADH + H+ <=> D-erythro-3-Methylmalate + NAD+ (R00994, EC 1.1.1.85). Catalysed by 3-isopropylmalate dehydrogenase: leuB (IT895_08145).

[Further reactions]
Pyruvate => (S)-2-Acetolactate. (S)-2-Acetolactate + CO2 <=> 2 Pyruvate (R00226, EC 2.2.1.6). Catalysed by acetolactate synthase I/III small subunit: ilvN (IT895_15735).
Itaconate <=> Itaconyl-CoA. ATP + Itaconate + CoA <=> ADP + Orthophosphate + Itaconyl-CoA (R02404, EC 6.2.1.5). Catalysed by succinyl-CoA synthetase alpha subunit: sucD (IT895_06085); succinyl-CoA synthetase beta subunit: sucC (IT895_06080).
